Carbon fixation pathways in prokaryotes - Escherichia coli O17:K52:H18 UMN026 (ExPEC)
KEGG pathway eum00720
Organism: Escherichia coli O17:K52:H18 UMN026 (ExPEC) (Prokaryotes > Bacteria > Enterobacteria > Escherichia)
Derived from the reference map by orthology, which does not show that the pathway is active here.
Class: Metabolism > Energy metabolism

Carbon fixation is an important pathway for autotrophs living in various environments. Plants and cyanobacteria fix CO2 as organic compounds using solar energy mainly by the reductive pentose phosphate cycle (also called Calvin cycle, Calvin-Benson cycle, or Calvin-Benson-Bassham cycle). There are, at least, five additional carbon fixation pathways known to exist in autotrophic bacteria and archaea, which differ in reducing compounds, energy source, and oxygen sensitivity of enzymes. (i) The reductive citric acid cycle (Arnon-Buchanan cycle) is found in microaerophiles and anaerobes, such as green sulfur bacteria. In one complete turn of this cycle, four molecules of CO2 are fixed by the enzymes that are sensitive to oxygen, resulting in the production of one molecule of oxaloacetate, which is itself an intermediate of the cycle. (ii) The reductive acetyl-CoA pathway (Wood-Ljungdahl pathway) is found in strictly anaerobic bacteria and archaea (Proteobacteria, Planctomycetes, Spirochaetes, and Euryarchaeota), some of which are methane-forming. A bifunctional enzyme, carbon monoxide dehydrogenase/acetyl-CoA synthase, catalyzes the reactions from CO2 to CO and from CO2 to a methyl group, and then to generate acetyl-CoA. (iii) The 3-hydroxypropionate bicycle is found in some green non-sulphur bacteria of the family Chloroflexaceae. In one complete turn of this bicycle, three molecules of bicarbonate are converted into one molecule of pyruvate. In addition, this bicycle provides the secondary benefit of useful intermediates for biosynthesis: acetyl-CoA, glyoxylate, and succinyl-CoA. (iv) The hydroxypropionate-hydroxybutyrate cycle is found in aerobic Crenarchaeota, Acidianus, Metallosphaera, and Sulfolobales. Some of the intermediates and the carboxylation reactions are the same as in the 3-hydroxypropionate bicycle. One complete turn of this cycle generates two molecules of acetyl-CoA, one of which is reutilized in the the cycle and the other is removed for cell material biosynthesis. (v) The dicarboxylate-hydroxybutyrate cycle was named after its intermediates: succinate (a kind of dicarboxylate) and hydroxybutyrate. This cycle has been found only in Ignicoccus hospitals, a strictly anaerobic hyperthermophilic archaea. Recent genome study suggests that this cycle may exist in Desulfurococcales (to which Ignicoccus belongs) and Thermoproteales (a taxon close to the origin of archaea). The first half of the cycle, from acetyl-CoA to succinate-CoA, corresponds to the reductive citric acid cycle and the latter half of the cycle, from succinate-CoA to two molecules of acetyl-CoA, corresponds to the hydroxypropionate-hydroxybutyrate cycle.

## Phosphate acetyltransferase-acetate kinase pathway, acetyl-CoA => acetate (module M00579, complete in this genome)
1) Acetyl-CoA <=> Acetyl phosphate. Acetyl-CoA + Orthophosphate <=> CoA + Acetyl phosphate (R00230, EC 2.3.1.8). Catalysed by phosphate acetyltransferase: pta (ECUMN_2636).
2) Acetyl phosphate <=> Acetate. ATP + Acetate <=> ADP + Acetyl phosphate (R00315, EC 2.7.2.1). Catalysed by acetate kinase: ackA (ECUMN_2635).

## Reductive citrate cycle (Arnon-Buchanan cycle) (module M00173, partly present)
1) Acetyl-CoA => Pyruvate. 2 Reduced ferredoxin + Acetyl-CoA + CO2 + 2 H+ <=> 2 Oxidized ferredoxin + Pyruvate + CoA (R01196, EC 1.2.7.1). Catalysed by pyruvate-ferredoxin/flavodoxin oxidoreductase: ydbK (ECUMN_1644). Alternatively: Pyruvate + CoA + Oxidized flavodoxin <=> Acetyl-CoA + CO2 + Reduced flavodoxin (R10866, EC 1.2.8.1). Catalysed by pyruvate-ferredoxin/flavodoxin oxidoreductase: ydbK.
2) Pyruvate => Phosphoenolpyruvate. ATP + Pyruvate + H2O <=> AMP + Phosphoenolpyruvate + Orthophosphate (R00199, EC 2.7.9.2). Catalysed by pyruvate, water dikinase: pps (ECUMN_1992).
3) Phosphoenolpyruvate => Oxaloacetate. Orthophosphate + Oxaloacetate <=> H2O + Phosphoenolpyruvate + CO2 (R00345, EC 4.1.1.31). Catalysed by phosphoenolpyruvate carboxylase: ppc (ECUMN_4487).
4) Oxaloacetate => (S)-Malate. (S)-Malate + NAD+ <=> Oxaloacetate + NADH + H+ (R00342, EC 1.1.1.37). Catalysed by malate dehydrogenase: mdh (ECUMN_3710).
5) (S)-Malate <=> Fumarate. (S)-Malate <=> Fumarate + H2O (R01082, EC 4.2.1.2). Catalysed by fumarate hydratase D: ydhZ (ECUMN_1964); fumarate hydratase, class I: ECUMN_0810, fumA (ECUMN_1901), fumB (ECUMN_4654); fumarate hydratase, class II: fumC (ECUMN_1900); fumarate hydratase E: yggD (ECUMN_3279).
6) Fumarate <=> Succinate. Quinone + Succinate <=> Hydroquinone + Fumarate (R02164, EC 1.3.5.1). Catalysed by succinate dehydrogenase flavoprotein subunit: sdhA (ECUMN_0801); succinate dehydrogenase iron-sulfur subunit: sdhB (ECUMN_0802); succinate dehydrogenase cytochrome b subunit: sdhC (ECUMN_0799); succinate dehydrogenase membrane anchor subunit: sdhD (ECUMN_0800); succinate dehydrogenase flavoprotein subunit: frdA (ECUMN_4690); succinate dehydrogenase iron-sulfur subunit: frdB (ECUMN_4689); succinate dehydrogenase subunit C: frdC (ECUMN_4688); succinate dehydrogenase subunit D: frdD (ECUMN_4687).
7) Succinate => Succinyl-CoA. ATP + Succinate + CoA <=> ADP + Orthophosphate + Succinyl-CoA (R00405, EC 6.2.1.5). Catalysed by succinyl-CoA synthetase alpha subunit: sucD (ECUMN_0806); succinyl-CoA synthetase beta subunit: sucC (ECUMN_0805).
8) Succinyl-CoA => 2-Oxoglutarate. Reaction R01197. No gene is listed for this step.
9) 2-Oxoglutarate => Isocitrate. Isocitrate + NADP+ <=> 2-Oxoglutarate + CO2 + NADPH + H+ (R00267, EC 1.1.1.42). Catalysed by isocitrate dehydrogenase: icd (ECUMN_1380).
10) Isocitrate => cis-Aconitate. Isocitrate <=> cis-Aconitate + H2O (R01900, EC 4.2.1.3). Catalysed by aconitate hydratase 2 / 2-methylisocitrate dehydratase: acnB (ECUMN_0115); aconitate hydratase A / 2-methylisocitrate dehydratase: acnA (ECUMN_1578).
11) cis-Aconitate => Citrate. Citrate <=> cis-Aconitate + H2O (R01325, EC 4.2.1.3). Catalysed by aconitate hydratase 2 / 2-methylisocitrate dehydratase: acnB; aconitate hydratase A / 2-methylisocitrate dehydratase: acnA.
12) Citrate => (3S)-Citryl-CoA. Reaction R01322. No gene is listed for this step.
13) (3S)-Citryl-CoA => Oxaloacetate + Acetyl-CoA. Reaction R00354. No gene is listed for this step.

## Further reactions
- Acetyl-CoA => Malonyl-CoA. ATP + Acetyl-CoA + HCO3- <=> ADP + Orthophosphate + Malonyl-CoA (R00742, EC 6.4.1.2). Catalysed by acetyl-CoA carboxylase, biotin carboxylase subunit: accC (ECUMN_3730); acetyl-CoA carboxylase carboxyl transferase subunit alpha: accA (ECUMN_0182); acetyl-CoA carboxylase carboxyl transferase subunit beta: accD (ECUMN_2656); acetyl-CoA carboxylase biotin carboxyl carrier protein: accB (ECUMN_3729).
- (R)-Methylmalonyl-CoA <=> Succinyl-CoA (R00833, EC 5.4.99.2). Catalysed by methylmalonyl-CoA mutase: yliK (ECUMN_3261).
- Acetoacetyl-CoA => Acetyl-CoA. 2 Acetyl-CoA <=> CoA + Acetoacetyl-CoA (R00238, EC 2.3.1.9). Catalysed by acetyl-CoA C-acetyltransferase: atoB (ECUMN_2562), yqeF (ECUMN_3172).
- CO2 => Formate. CO2 + Hydrogen <=> Formate (R12754, EC 1.17.98.5). Catalysed by formate dehydrogenase (hydrogenase) / hydrogen-dependent carbon dioxide reductase: fdhF (ECUMN_4615).
- 10-Formyltetrahydrofolate => 5,10-Methenyltetrahydrofolate. 5,10-Methenyltetrahydrofolate + H2O <=> 10-Formyltetrahydrofolate + H+ (R01655, EC 3.5.4.9). Catalysed by methylenetetrahydrofolate dehydrogenase (NADP+) / methenyltetrahydrofolate cyclohydrolase: folD (ECUMN_0569).
- 5,10-Methenyltetrahydrofolate => 5,10-Methylenetetrahydrofolate. 5,10-Methylenetetrahydrofolate + NADP+ <=> 5,10-Methenyltetrahydrofolate + NADPH (R01220, EC 1.5.1.5). Catalysed by methylenetetrahydrofolate dehydrogenase (NADP+) / methenyltetrahydrofolate cyclohydrolase: folD.
- 5,10-Methylenetetrahydrofolate => 5-Methyltetrahydrofolate. 5-Methyltetrahydrofolate + NAD+ <=> 5,10-Methylenetetrahydrofolate + NADH + H+ (R07168, EC 1.5.1.54). Catalysed by methylenetetrahydrofolate reductase (NADH): metF (ECUMN_4473).
- Acetate => Acetyl-CoA. ATP + Acetate + CoA <=> AMP + Diphosphate + Acetyl-CoA (R00235, EC 6.2.1.1). Catalysed by acetyl-CoA synthetase: acs (ECUMN_4605).

## Compounds on the reference map, across all species
CO2; Pyruvate; Acetyl-CoA; 2-Oxoglutarate; Acetate; Oxaloacetate; Succinate; Glyoxylate; Formate; Phosphoenolpyruvate; Malonyl-CoA; Succinyl-CoA; Propanoyl-CoA; Tetrahydrofolate; Fumarate; 5,10-Methylenetetrahydrofolate; (S)-Malate; Citrate; 3-Oxopropanoate; Acetyl phosphate; Succinate semialdehyde; 10-Formyltetrahydrofolate; CO; HCO3-; Isocitrate; Acetoacetyl-CoA; cis-Aconitate; 5-Methyltetrahydrofolate; 5,10-Methenyltetrahydrofolate; (3S)-Citryl-CoA; (S)-Methylmalonyl-CoA; Crotonoyl-CoA; Propenoyl-CoA; 4-Hydroxybutanoic acid; (3S)-Citramalyl-CoA; 3-Hydroxypropanoate; (S)-3-Hydroxybutanoyl-CoA; (R)-Methylmalonyl-CoA; L-Malyl-CoA; 3-Hydroxypropionyl-CoA; L-erythro-3-Methylmalyl-CoA; 2-Methylfumaryl-CoA; 4-Hydroxybutyryl-CoA; 3-Methylfumaryl-CoA

## Modules complete in this genome
- Phosphate acetyltransferase-acetate kinase pathway, acetyl-CoA => acetate (M00579)

## Related pathways
- Carbon fixation by Calvin cycle
